# De Novo Triacylglycerol Biosynthesis TG(18:0/18:4(6Z,9Z,12Z,15Z)/22:5(4Z,7Z,10Z,13Z,16Z)) (SMP0074690, PW075706)

Organism: Bos taurus
Category: Metabolic

## Description
A triglyceride (TG, triacylglycerol, TAG, or triacylglyceride) is an ester derived from glycerol and three fatty acids. Triglycerides are the main constituents of body fat in humans and other animals, as well as vegetable fat. They are also present in the blood to enable the bidirectional transference of adipose fat and blood glucose from the liver, and are a major component of human skin oils (Wikipedia). De novo biosynthesis of triglycerides is also known as the phosphatidic acid pathway, and it is mainly associated with the liver and adipose tissue. All membrane-localized enzymes are coloured dark green in the image. First, dihydroxyacetone phosphate (or glycerone phosphate) from glycolysis is used by the cytosolic enzyme glycerol-3-phosphate dehydrogenase [NAD(+)] to synthesize sn-glycerol 3-phosphate. Second, the mitochondrial outer membrane enzyme glycerol-3-phosphate acyltransferase esterifies an acyl-group to the sn-1 position of sn-glycerol 3-phosphate to form 1-acyl-sn-glycerol 3-phosphate (lysophosphatidic acid or LPA). The next three steps are localized to the endoplasmic reticulum membrane. The enzyme 1-acyl-sn-glycerol-3-phosphate acyltransferase converts LPA into phosphatidic acid (1,2-diacyl-sn-glycerol 3-phosphate) by esterifying an acyl-group to the sn-2 position of the glycerol backbone. Next, magnesium-dependent phosphatidate phosphatase catalyzes the conversion of phosphatidic acid into diacylglycerol. Last, the enzyme diacylglycerol O-acyltransferase synthesizes triacylglycerol from diacylglycerol and a fatty acyl-CoA.

## Proteins
Glycerol-3-phosphate dehydrogenase [NAD(+)], cytoplasmic (GPD1, Q5EA88); Dihydroxyacetone phosphate acyltransferase (GNPAT, A4IF87); Lipin 1 (LPIN1, E1BPE8); Diacylglycerol O-acyltransferase 1 (DGAT1, Q8MK44); 1-acyl-sn-glycerol-3-phosphate acyltransferase alpha (AGPAT1, Q95JH2)

## Metabolites
Coenzyme A; DG(18:0/18:4(6Z,9Z,12Z,15Z)/0:0); Dihydroxyacetone phosphate; Glycerol 3-phosphate; Hydrogen Ion; LPA(18:0/0:0); NAD; NADH; Osbondoyl-CoA; PA(18:0/18:4(6Z,9Z,12Z,15Z)); Phosphate; Stearidonoyl-CoA; Stearoyl-CoA; TG(18:0/18:4(6Z,9Z,12Z,15Z)/22:5(4Z,7Z,10Z,13Z,16Z)); Water

## Steps
1. NADH + Dihydroxyacetone phosphate + Hydrogen Ion => NAD + Glycerol 3-phosphate; enzyme: Glycerol-3-phosphate dehydrogenase [NAD(+)], cytoplasmic (GPD1)
2. Stearoyl-CoA + Glycerol 3-phosphate => Coenzyme A + LPA(18:0/0:0); enzyme: Dihydroxyacetone phosphate acyltransferase (GNPAT)
3. Transport: LPA(18:0/0:0) [Mitochondrial Outer Membrane] => LPA(18:0/0:0) [Endoplasmic Reticulum Membrane]
4. LPA(18:0/0:0) + Stearidonoyl-CoA => Coenzyme A + PA(18:0/18:4(6Z,9Z,12Z,15Z)); enzyme: 1-acyl-sn-glycerol-3-phosphate acyltransferase alpha (AGPAT1)
5. Water + PA(18:0/18:4(6Z,9Z,12Z,15Z)) => DG(18:0/18:4(6Z,9Z,12Z,15Z)/0:0) + Phosphate; enzyme: Lipin 1 (LPIN1)
6. Osbondoyl-CoA + DG(18:0/18:4(6Z,9Z,12Z,15Z)/0:0) => Coenzyme A + TG(18:0/18:4(6Z,9Z,12Z,15Z)/22:5(4Z,7Z,10Z,13Z,16Z)); enzyme: Diacylglycerol O-acyltransferase 1 (DGAT1)

## Linked pathways
Glycolysis via Dihydroxyacetone phosphate